Thiamine metabolism in Aggregatibacter actinomycetemcomitans
Subsystem of KBase model GCF_001594265.1, a genome-scale metabolic model of Aggregatibacter actinomycetemcomitans. It holds 5 reactions and 3 genes.
The model file names no subsystems; reactions are grouped by the subsystem or pathway that their identifiers have in BiGG, VMH, KEGG or MetaCyc, so a group may be only a fragment of its pathway.

- ATP + Toxopyrimidine <-> ADP + H+ + 4-Amino-5-phosphomethyl-2-methylpyrimidine in the cytosol. ATP:4-amino-5-hydroxymethyl-2-methylpyrimidine 5-phosphotransferase (EC 2.7.1.49), encoded by ACT75_RS09850.
- ATP + H+ + 4-Amino-5-phosphomethyl-2-methylpyrimidine <-> ADP + 4-Amino-2-methyl-5-diphosphomethylpyrimidine in the cytosol. ATP:4-amino-2-methyl-5-phosphomethylpyrimidine phosphotransferase (EC 2.7.4.7), encoded by ACT75_RS09850.
- 4-Methyl-5--2-phosphoethyl-thiazole + 4-Amino-2-methyl-5-diphosphomethylpyrimidine -> PPi + Thiamine phosphate in the cytosol. 2-methyl-4-amino-5-hydroxymethylpyrimidine-diphosphate:4-methyl-5-(2-phosphoethyl)-thiazole 2-methyl-4-aminopyridine-5-methenyltransferase (EC 2.5.1.3), no gene assigned.
- ATP + H+ + Thiamine phosphate <-> ADP + TPP in the cytosol. ATP:thiamin-phosphate phosphotransferase (EC 2.7.4.16), encoded by ACT75_RS10990.
- Pyruvate + H+ + Glyceraldehyde3-phosphate -> CO2 + 1-deoxy-D-xylulose5-phosphate in the cytosol. 1-Deoxy-D-xylulose-5-phosphate pyruvate-lyase (carboxylating) (EC 2.2.1.7), encoded by ACT75_RS10820.

Genes: ACT75_RS09850, ACT75_RS10820, ACT75_RS10990